# Streptomycin biosynthesis - Mycobacterium tuberculosis variant bovis BCG Mexico
KEGG pathway mbm00521
Organism: Mycobacterium tuberculosis variant bovis BCG Mexico (Prokaryotes > Bacteria > Actinomycetota > Mycobacterium)
The steps and any description are KEGG's general ones. This genome's genes are matched to them by orthology.
Class: Metabolism > Biosynthesis of other secondary metabolites

Streptomycin is an aminocyclitol-aminoglycoside antibiotic produced by Streptomyces griseus. Streptomycin consists of aminocyclitol (streptidine), 6-deoxyhexose (streptose), and N-methyl-L-glucosamine moieties, which are formed by independent biosynthetic pathways. All of the moieties are derived from D-glucose. The streptidine moiety is synthesized via myo-inositol, which is then oxidized at C-1 and transaminated to give scyllo-inosamine. After phosphorylation, the compound is transamidinated by arginine. The same procedure is repeated at the C-3 position. The streptose moiety is made from D-glucose via a dTDP-glucose pathway. The exact biosynthetic route for the N-methyl-L-glucosamine moiety is unknown, though the biosynthetic gene cluster have been proposed.

[dTDP-L-Rha biosynthesis, Glc-1P => dTDP-L-Rha (module M00793, complete in this genome)]
(1) D-Glucose 1-phosphate => dTDP-glucose. dTTP + D-Glucose 1-phosphate <=> Diphosphate + dTDP-glucose (R02328, EC 2.7.7.24). Catalysed by glucose-1-phosphate thymidylyltransferase: rmlA (BCGMEX_0343).
(2) dTDP-glucose => dTDP-4-oxo-6-deoxy-D-glucose. dTDP-glucose <=> dTDP-4-oxo-6-deoxy-D-glucose + H2O (R06513, EC 4.2.1.46). Catalysed by dTDP-glucose 4,6-dehydratase: rmlB1 (BCGMEX_3527), rfbB (BCGMEX_3847).
(3) dTDP-4-oxo-6-deoxy-D-glucose <=> dTDP-4-dehydro-beta-L-rhamnose (R06514, EC 5.1.3.13). Catalysed by dTDP-4-dehydrorhamnose 3,5-epimerase: rmlC (BCGMEX_3528).
(4) dTDP-4-dehydro-beta-L-rhamnose => dTDP-L-rhamnose. dTDP-L-rhamnose + NADP+ <=> dTDP-4-dehydro-beta-L-rhamnose + NADPH + H+ (R02777, EC 1.1.1.133). Catalysed by dTDP-4-dehydrorhamnose reductase: rmld (BCGMEX_3293c).

[Further reactions]
- D-Glucose 1-phosphate <=> D-Glucose 6-phosphate (R08639, EC 5.4.2.2). Catalysed by phosphoglucomutase: pgmA (BCGMEX_3090c).
- D-Glucose 6-phosphate <=> 1D-myo-Inositol 3-phosphate (R07324, EC 5.5.1.4). Catalysed by myo-inositol-1-phosphate synthase: BCGMEX_0047c.
- 1D-myo-Inositol 3-phosphate => myo-Inositol. 1D-myo-Inositol 3-phosphate + H2O <=> myo-Inositol + Orthophosphate (R01187, EC 3.1.3.25). Catalysed by myo-inositol-1(or 4)-monophosphatase: impA (BCGMEX_1614), suhB (BCGMEX_2707c).
- D-Glucose => D-Glucose 6-phosphate. ATP + D-Glucose <=> ADP + D-Glucose 6-phosphate (R00299, EC 2.7.1.2). Catalysed by glucokinase: BCGMEX_0670.

[Compounds on the reference map, across all species]
D-Glucose; D-Glucose 6-phosphate; D-Glucose 1-phosphate; myo-Inositol; Streptomycin; dTDP-4-dehydro-beta-L-rhamnose; 2,4,6/3,5-Pentahydroxycyclohexanone; dTDP-glucose; Streptidine 6-phosphate; Streptomycin 6-phosphate; 1-Amino-1-deoxy-scyllo-inositol; Dihydrostreptomycin 6-phosphate; 1-Amino-1-deoxy-scyllo-inositol 4-phosphate; 1-Guanidino-1-deoxy-scyllo-inositol 4-phosphate; 1D-1-Guanidino-3-amino-1,3-dideoxy-scyllo-inositol; dTDP-L-rhamnose; dTDP-L-dihydrostreptose; 1D-myo-Inositol 3-phosphate; 1-Guanidino-1-deoxy-scyllo-inositol; 1D-1-Guanidino-1-deoxy-3-dehydro-scyllo-inositol; O-(1->4)-alpha-L-Dihydrostreptosyl-streptidine 6-phosphate; NDP-N-methyl-L-glucosamine; N1-Amidinostreptamine 6-phosphate; dTDP-4-oxo-6-deoxy-D-glucose

[Modules complete in this genome]
- dTDP-L-Rha biosynthesis, Glc-1P => dTDP-L-Rha (M00793)

[Related pathways]
- Polyketide sugar unit biosynthesis
